One subsystem of Antarctobacter_heliothermus (AuReMe/HoloInteract), a genome-scale metabolic model of Antarctobacter heliothermus: 11 reactions and 10 genes.
The model file names no subsystems; reactions are grouped by the subsystem or pathway that their identifiers have in BiGG, VMH, KEGG or MetaCyc, so a group may be only a fragment of its pathway.

1. CTP pyrophosphohydrolase
   CTP + H2O → H+ + CMP + diphosphate  (cytosol)
   Genes: (BSI__Pflu_U_BE1__k141_150289_5) or (BSI__Pflu_U_BE1__k141_135225_5)

2. CTP aminohydrolase
   H+ + CTP + H2O → UTP + ammonium  (cytosol)
   Genes: BSI__Pflu_U_BE1__k141_63338_5

3. 5,6-Dihydrouracil:NAD+ oxidoreductase
   5,6-dihydrouracil + NAD+ ⇌ uracil + NADH + H+  (cytosol)
   Genes: (BSI__Pflu_U_BE1__k141_58872_5) or (BSI__Pflu_U_BE1__k141_58872_4)

4. 5,6-Dihydrothymine:NAD+ oxidoreductase
   5,6-dihydrothymine + NAD+ ⇌ thymine + NADH + H+  (cytosol)
   Genes: (BSI__Pflu_U_BE1__k141_58872_5) or (BSI__Pflu_U_BE1__k141_58872_4)

5. 5-Methylcytosine aminohydrolase
   5-methylcytosine + H2O + H+ ⇌ thymine + ammonium  (cytosol)
   Genes: (BSI__Pflu_U_BE1__k141_177784_8) or (BSI__Pflu_U_BE1__k141_90423_1) or (BSI__Pflu_U_BE1__k141_61510_6)

6. 2',3'-Cyclic UMP 3'-nucleotidohydrolase
   uridine 2'3'-cyclic monophosphate + H2O → uridine 3'-monophosphate + H+  (cytosol)
   Genes: BSI__Pflu_U_BE1__k141_98588_2

7. Uridine 3'-monophosphate phosphohydrolase
   uridine 3'-monophosphate + H2O → uridine + phosphate  (cytosol)
   Genes: BSI__Pflu_U_BE1__k141_98588_2

8. GTP:uridine 5'-phosphotransferase
   uridine + GTP → H+ + UMP + GDP  (cytosol)
   Genes: BSI__Pflu_U_BE1__k141_12855_19

9. 2',3'-Cyclic CMP 3'-nucleotidohydrolase
   cytidine 2',3'-cyclic monophosphate + H2O → cytidine-3'-monophosphate + H+  (cytosol)
   Genes: BSI__Pflu_U_BE1__k141_98588_2

10. Cytidine 3'-phosphate phosphohydrolase
   cytidine-3'-monophosphate + H2O → cytidine + phosphate  (cytosol)
   Genes: BSI__Pflu_U_BE1__k141_98588_2

11. uridine kinase
   cytidine + GTP → H+ + CMP + GDP  (cytosol)
   Genes: BSI__Pflu_U_BE1__k141_12855_19

Subsystem: Pyrimidine metabolism